GCF_000154205.1_ASM15420v1_genomic (zimmmermann-kogadeeva-group/GEMsembler): L-lysine biosynthesis VI
Organism: an organism or community that the file does not name
8 reactions and 8 genes.

reaction | equation | compartment | EC | gene rule | PMID
ATP:L-aspartate 4-phosphotransferase | ATP + L-Aspartate <-> ADP + 4-Phospho-L-aspartate | cytosol | 2.7.2.4 | NZ_DS362245.1_37185_34771 | -
L-Aspartate-4-semialdehyde:NADP+ oxidoreductase (phosphorylating) | Phosphate + NADP + L-Aspartate4-semialdehyde <-> H+ + NADPH + 4-Phospho-L-aspartate | cytosol | 1.2.1.11 | NZ_DS362233.1_25842_26834 | -
L-Aspartate-4-semialdehyde hydro-lyase (adding pyruvate and cyclizing) | Pyruvate + L-Aspartate4-semialdehyde -> H+ + H2O + (2S,4S)-4-Hydroxy-2,3,4,5-tetrahydrodipicolinate | cytosol | 4.3.3.7, 4.2.1.52 | NZ_DS362243.1_213307_212456 | -
2,3,4,5-Tetrahydrodipicolinate:NAD+ oxidoreductase | H+ + NADH + (2S,4S)-4-Hydroxy-2,3,4,5-tetrahydrodipicolinate -> H2O + NAD + tetrahydrodipicolinate | cytosol | 1.17.1.8, 1.3.1.26 | NZ_DS362239.1_126109_126855 | -
2,3,4,5-Tetrahydrodipicolinate:NADP+ oxidoreductase | H+ + NADPH + (2S,4S)-4-Hydroxy-2,3,4,5-tetrahydrodipicolinate -> H2O + NADP + tetrahydrodipicolinate | cytosol | 1.17.1.8, 1.3.1.26 | NZ_DS362239.1_126109_126855 | -
LL-2,6-Diaminoheptanedioate 2-epimerase | LL-2,6-Diaminopimelate <-> meso-2,6-Diaminopimelate | cytosol | 5.1.1.7 | NZ_DS362243.1_81158_80331 | -
meso-2,6-diaminoheptanedioate carboxy-lyase (L-lysine-forming) | H+ + meso-2,6-Diaminopimelate -> CO2 + L-Lysine | cytosol | 4.1.1.20 | NZ_DS362249.1_168461_167322 | -
LL-2,6-diaminoheptanedioate:2-oxoglutarate aminotransferase | 2-Oxoglutarate + LL-2,6-Diaminopimelate -> H+ + H2O + L-Glutamate + tetrahydrodipicolinate | cytosol | 2.6.1.83 | NZ_DS362243.1_80294_79077 or NZ_DS362247.1_263110_261971 | -